Drug metabolism in Moraxella catarrhalis BC8
Subsystem of AGORA2 Moraxella catarrhalis BC8, a genome-scale metabolic model of Moraxella catarrhalis BC8, version 2.01. It holds 5 reactions and 1 gene.
Reactions are grouped by the subsystem they have in other AGORA2 strains.

reaction | equation | compartment | EC | gene rule | PMID
CAP_NR: Chloramphenicol Microbiota nitroreduction | Chloramphenicol + H+ + NADPH ⇌ H2O + NADP+ + Nitrosochloramphenicol | cytoplasm | - | 857574.3.1397.peg | -
CCOuqpp: Cytochrome Cbb3 oxidase (Ubiquinol), periplasmatic | 4 H+ [cytoplasm] + 0.5 O2 [cytoplasm] + Ubiquinol-8 [cytoplasm] → H2O [cytoplasm] + 4 H+ [periplasm] + Ubiquinone-8 [cytoplasm] | several | - | - | -
CZP_NR: Clonazepam Microbiota nitroreduction | Clonazepam + 3 H+ + 3 NADPH ⇌ 7-Aminoclonazepam + 2 H2O + 3 NADP+ | cytoplasm | - | 857574.3.1397.peg | -
NZP_NR: Nitrazepam Microbiota nitroreduction | 3 H+ + 3 NADPH + Nitrazepam, Benzalin, Neozepam ⇌ 7-Amino Nitrozepam + 2 H2O + 3 NADP+ | cytoplasm | - | 857574.3.1397.peg | -
THD2pp: NAD(P) transhydrogenase, periplasmatic | 2 H+ [periplasm] + NADH [cytoplasm] + NADP+ [cytoplasm] → 2 H+ [cytoplasm] + NAD+ [cytoplasm] + NADPH [cytoplasm] | several | 1.6.1.1 | - | -